Serinicoccus-marinus (paromita98/RECONSTRUCTION-OF-GENOME-SCALE-METABOLIC-MODEL): nitrate reduction IX (dissimilatory)
Organism: Serinicoccus marinus
7 reactions.

- Glycerol-3-phosphate + Menaquinone 7 → Glycerone-phosphate + mql7 in the cytosol. glycerol-3-phosphate dehydrogenase (menaquinone 7) (EC 1.1.5.3), no gene assigned.
- Glycerol-3-phosphate + Ubiquinone-8 → Glycerone-phosphate + Ubiquinol-8 in the cytosol. sn-glycerol 3-phosphate:ubiquinone-8 oxidoreductase (EC 1.1.5.3), no gene assigned.
- Glycerol-3-phosphate + Menaquinone 8 → Glycerone-phosphate + Menaquinol 8 in the cytosol. glycerol-3-phosphate dehydrogenase (menaquinone-8) (EC 1.1.5.3), no gene assigned.
- Glycerol-3-phosphate + 2-Demethylmenaquinone 8 → Glycerone-phosphate + 2-Demethylmenaquinol 8 in the cytosol. anaerobic glycerol-3-phosphate dehydrogenase (EC 1.1.5.3), no gene assigned.
- Glycerol-3-phosphate + methylmenaquinone 7 → Glycerone-phosphate + methymenaquinol 7 in the cytosol. glycerol-3-phosphate dehydrogenase (methylmenaquinone 7) (EC 1.1.5.3), no gene assigned.
- Glycerol-3-phosphate + Q → Glycerone-phosphate + QH2 in the cytosol. sn-glycerol 3-phosphate:ubiquinone oxidoreductase (EC 1.1.5.3), no gene assigned.
- Glycerol-3-phosphate + Chinone → Glycerone-phosphate + Quinol in the cytosol. sn-glycerol 3-phosphate:quinone oxidoreductase (EC 1.1.5.3), no gene assigned.